# Fatty acid degradation - Escherichia coli LY180
KEGG pathway ecol00071
Organism: Escherichia coli LY180 (Prokaryotes > Bacteria > Enterobacteria > Escherichia)
Genes are placed on KEGG's reference pathway by orthology. The organism may not use every step.
Class: Metabolism > Lipid metabolism

## beta-Oxidation (module M00087, complete in this genome)
1. Palmitoyl-CoA => trans-Hexadec-2-enoyl-CoA. Palmitoyl-CoA + FAD <=> trans-Hexadec-2-enoyl-CoA + FADH2 (R01279, EC 1.3.99.-). Catalysed by acyl-CoA dehydrogenase: fadE (LY180_01200).
2. trans-Hexadec-2-enoyl-CoA <=> (S)-3-Hydroxyhexadecanoyl-CoA. (S)-3-Hydroxyhexadecanoyl-CoA <=> trans-Hexadec-2-enoyl-CoA + H2O (R04738, EC 4.2.1.17). Catalysed by enoyl-CoA hydratase: LY180_07285; 3-hydroxyacyl-CoA dehydrogenase / enoyl-CoA hydratase / 3-hydroxybutyryl-CoA epimerase: fadJ (LY180_12120); 3-hydroxyacyl-CoA dehydrogenase / enoyl-CoA hydratase / 3-hydroxybutyryl-CoA epimerase / enoyl-CoA isomerase: fadB (LY180_19920).
3. (S)-3-Hydroxyhexadecanoyl-CoA <=> 3-Oxopalmitoyl-CoA. (S)-3-Hydroxyhexadecanoyl-CoA + NAD+ <=> 3-Oxopalmitoyl-CoA + NADH + H+ (R04737, EC 1.1.1.35). Catalysed by 3-hydroxyacyl-CoA dehydrogenase / enoyl-CoA hydratase / 3-hydroxybutyryl-CoA epimerase: fadJ; 3-hydroxyacyl-CoA dehydrogenase / enoyl-CoA hydratase / 3-hydroxybutyryl-CoA epimerase / enoyl-CoA isomerase: fadB.
4. 3-Oxopalmitoyl-CoA <=> Tetradecanoyl-CoA + Acetyl-CoA. Tetradecanoyl-CoA + Acetyl-CoA <=> CoA + 3-Oxopalmitoyl-CoA (R03991, EC 2.3.1.16). Catalysed by acetyl-CoA acyltransferase: fadI (LY180_12125), fadA (LY180_19915).
5. Tetradecanoyl-CoA => trans-Tetradec-2-enoyl-CoA. Tetradecanoyl-CoA + FAD <=> trans-Tetradec-2-enoyl-CoA + FADH2 (R03990, EC 1.3.99.-). Catalysed by acyl-CoA dehydrogenase: fadE.
6. trans-Tetradec-2-enoyl-CoA <=> (S)-3-Hydroxytetradecanoyl-CoA. (S)-3-Hydroxytetradecanoyl-CoA <=> trans-Tetradec-2-enoyl-CoA + H2O (R04740, EC 4.2.1.17). Catalysed by enoyl-CoA hydratase: LY180_07285; 3-hydroxyacyl-CoA dehydrogenase / enoyl-CoA hydratase / 3-hydroxybutyryl-CoA epimerase: fadJ; 3-hydroxyacyl-CoA dehydrogenase / enoyl-CoA hydratase / 3-hydroxybutyryl-CoA epimerase / enoyl-CoA isomerase: fadB.
7. (S)-3-Hydroxytetradecanoyl-CoA <=> 3-Oxotetradecanoyl-CoA. (S)-3-Hydroxytetradecanoyl-CoA + NAD+ <=> 3-Oxotetradecanoyl-CoA + NADH (R04739, EC 1.1.1.35). Catalysed by 3-hydroxyacyl-CoA dehydrogenase / enoyl-CoA hydratase / 3-hydroxybutyryl-CoA epimerase: fadJ; 3-hydroxyacyl-CoA dehydrogenase / enoyl-CoA hydratase / 3-hydroxybutyryl-CoA epimerase / enoyl-CoA isomerase: fadB.
8. 3-Oxotetradecanoyl-CoA <=> Lauroyl-CoA + Acetyl-CoA. Lauroyl-CoA + Acetyl-CoA <=> CoA + 3-Oxotetradecanoyl-CoA (R03858, EC 2.3.1.16). Catalysed by acetyl-CoA acyltransferase: fadI, fadA.
9. Lauroyl-CoA => 2-trans-Dodecenoyl-CoA. Lauroyl-CoA + FAD <=> 2-trans-Dodecenoyl-CoA + FADH2 (R03857, EC 1.3.99.-). Catalysed by acyl-CoA dehydrogenase: fadE.
10. 2-trans-Dodecenoyl-CoA <=> (S)-3-Hydroxydodecanoyl-CoA. (S)-3-Hydroxydodecanoyl-CoA <=> 2-trans-Dodecenoyl-CoA + H2O (R04170, EC 4.2.1.17). Catalysed by enoyl-CoA hydratase: LY180_07285; 3-hydroxyacyl-CoA dehydrogenase / enoyl-CoA hydratase / 3-hydroxybutyryl-CoA epimerase: fadJ; 3-hydroxyacyl-CoA dehydrogenase / enoyl-CoA hydratase / 3-hydroxybutyryl-CoA epimerase / enoyl-CoA isomerase: fadB.
11. (S)-3-Hydroxydodecanoyl-CoA <=> 3-Oxododecanoyl-CoA. (S)-3-Hydroxydodecanoyl-CoA + NAD+ <=> 3-Oxododecanoyl-CoA + NADH + H+ (R04741, EC 1.1.1.35). Catalysed by 3-hydroxyacyl-CoA dehydrogenase / enoyl-CoA hydratase / 3-hydroxybutyryl-CoA epimerase: fadJ; 3-hydroxyacyl-CoA dehydrogenase / enoyl-CoA hydratase / 3-hydroxybutyryl-CoA epimerase / enoyl-CoA isomerase: fadB.
12. 3-Oxododecanoyl-CoA <=> Decanoyl-CoA + Acetyl-CoA. Decanoyl-CoA + Acetyl-CoA <=> CoA + 3-Oxododecanoyl-CoA (R04742, EC 2.3.1.16). Catalysed by acetyl-CoA acyltransferase: fadI, fadA.
13. Decanoyl-CoA => trans-Dec-2-enoyl-CoA. Decanoyl-CoA + FAD <=> trans-Dec-2-enoyl-CoA + FADH2 (R04754, EC 1.3.99.-). Catalysed by acyl-CoA dehydrogenase: fadE.
14. trans-Dec-2-enoyl-CoA <=> (S)-Hydroxydecanoyl-CoA. (S)-Hydroxydecanoyl-CoA <=> trans-Dec-2-enoyl-CoA + H2O (R04744, EC 4.2.1.17). Catalysed by enoyl-CoA hydratase: LY180_07285; 3-hydroxyacyl-CoA dehydrogenase / enoyl-CoA hydratase / 3-hydroxybutyryl-CoA epimerase: fadJ; 3-hydroxyacyl-CoA dehydrogenase / enoyl-CoA hydratase / 3-hydroxybutyryl-CoA epimerase / enoyl-CoA isomerase: fadB.
15. (S)-Hydroxydecanoyl-CoA <=> 3-Oxodecanoyl-CoA. Reaction R04743. No gene is listed for this step.
16. 3-Oxodecanoyl-CoA <=> Octanoyl-CoA + Acetyl-CoA. Octanoyl-CoA + Acetyl-CoA <=> CoA + 3-Oxodecanoyl-CoA (R03778, EC 2.3.1.16). Catalysed by acetyl-CoA acyltransferase: fadI, fadA.
17. Octanoyl-CoA => trans-Oct-2-enoyl-CoA. Octanoyl-CoA + FAD <=> trans-Oct-2-enoyl-CoA + FADH2 (R03777, EC 1.3.99.-). Catalysed by acyl-CoA dehydrogenase: fadE.
18. trans-Oct-2-enoyl-CoA <=> (S)-3-Hydroxyoctanoyl-CoA. (S)-3-Hydroxyoctanoyl-CoA <=> trans-Oct-2-enoyl-CoA + H2O (R04746, EC 4.2.1.17). Catalysed by enoyl-CoA hydratase: LY180_07285; 3-hydroxyacyl-CoA dehydrogenase / enoyl-CoA hydratase / 3-hydroxybutyryl-CoA epimerase: fadJ; 3-hydroxyacyl-CoA dehydrogenase / enoyl-CoA hydratase / 3-hydroxybutyryl-CoA epimerase / enoyl-CoA isomerase: fadB.
19. (S)-3-Hydroxyoctanoyl-CoA <=> 3-Oxooctanoyl-CoA. (S)-3-Hydroxyoctanoyl-CoA + NAD+ <=> 3-Oxooctanoyl-CoA + NADH + H+ (R04745, EC 1.1.1.35). Catalysed by 3-hydroxyacyl-CoA dehydrogenase / enoyl-CoA hydratase / 3-hydroxybutyryl-CoA epimerase: fadJ; 3-hydroxyacyl-CoA dehydrogenase / enoyl-CoA hydratase / 3-hydroxybutyryl-CoA epimerase / enoyl-CoA isomerase: fadB.
20. 3-Oxooctanoyl-CoA <=> Hexanoyl-CoA + Acetyl-CoA. Hexanoyl-CoA + Acetyl-CoA <=> CoA + 3-Oxooctanoyl-CoA (R04747, EC 2.3.1.16). Catalysed by acetyl-CoA acyltransferase: fadI, fadA.
21. Hexanoyl-CoA => trans-Hex-2-enoyl-CoA. Hexanoyl-CoA + FAD <=> trans-Hex-2-enoyl-CoA + FADH2 (R04751, EC 1.3.99.-). Catalysed by acyl-CoA dehydrogenase: fadE.
22. trans-Hex-2-enoyl-CoA <=> (S)-Hydroxyhexanoyl-CoA. (S)-Hydroxyhexanoyl-CoA <=> trans-Hex-2-enoyl-CoA + H2O (R04749, EC 4.2.1.17). Catalysed by enoyl-CoA hydratase: LY180_07285; 3-hydroxyacyl-CoA dehydrogenase / enoyl-CoA hydratase / 3-hydroxybutyryl-CoA epimerase: fadJ; 3-hydroxyacyl-CoA dehydrogenase / enoyl-CoA hydratase / 3-hydroxybutyryl-CoA epimerase / enoyl-CoA isomerase: fadB.
23. (S)-Hydroxyhexanoyl-CoA <=> 3-Oxohexanoyl-CoA. (S)-Hydroxyhexanoyl-CoA + NAD+ <=> 3-Oxohexanoyl-CoA + NADH + H+ (R04748, EC 1.1.1.35). Catalysed by 3-hydroxyacyl-CoA dehydrogenase / enoyl-CoA hydratase / 3-hydroxybutyryl-CoA epimerase: fadJ; 3-hydroxyacyl-CoA dehydrogenase / enoyl-CoA hydratase / 3-hydroxybutyryl-CoA epimerase / enoyl-CoA isomerase: fadB.
24. 3-Oxohexanoyl-CoA <=> Butanoyl-CoA + Acetyl-CoA. Acetyl-CoA + Butanoyl-CoA <=> CoA + 3-Oxohexanoyl-CoA (R01177, EC 2.3.1.16, 2.3.1.9). Catalysed by acetyl-CoA C-acetyltransferase: LY180_14600; acetyl-CoA acyltransferase: fadI, fadA.
25. Butanoyl-CoA => Crotonoyl-CoA. Butanoyl-CoA + FAD <=> FADH2 + Crotonoyl-CoA (R01175, EC 1.3.99.-). Catalysed by acyl-CoA dehydrogenase: fadE.
26. Crotonoyl-CoA <=> (S)-3-Hydroxybutanoyl-CoA. (S)-3-Hydroxybutanoyl-CoA <=> Crotonoyl-CoA + H2O (R03026, EC 4.2.1.17). Catalysed by enoyl-CoA hydratase: LY180_07285; 3-hydroxyacyl-CoA dehydrogenase / enoyl-CoA hydratase / 3-hydroxybutyryl-CoA epimerase: fadJ; 3-hydroxyacyl-CoA dehydrogenase / enoyl-CoA hydratase / 3-hydroxybutyryl-CoA epimerase / enoyl-CoA isomerase: fadB.
27. (S)-3-Hydroxybutanoyl-CoA <=> Acetoacetyl-CoA. (S)-3-Hydroxybutanoyl-CoA + NAD+ <=> Acetoacetyl-CoA + NADH + H+ (R01975, EC 1.1.1.35). Catalysed by 3-hydroxyacyl-CoA dehydrogenase / enoyl-CoA hydratase / 3-hydroxybutyryl-CoA epimerase: fadJ; 3-hydroxyacyl-CoA dehydrogenase / enoyl-CoA hydratase / 3-hydroxybutyryl-CoA epimerase / enoyl-CoA isomerase: fadB.
28. Acetoacetyl-CoA <=> Acetyl-CoA. 2 Acetyl-CoA <=> CoA + Acetoacetyl-CoA (R00238, EC 2.3.1.16, 2.3.1.9). Catalysed by acetyl-CoA C-acetyltransferase: LY180_14600; acetyl-CoA acyltransferase: fadI, fadA.

## Further reactions
- Hexadecanoic acid <=> Palmitoyl-CoA. ATP + Hexadecanoic acid + CoA <=> AMP + Palmitoyl-CoA + Diphosphate (R01280, EC 6.2.1.3). Catalysed by long-chain-fatty-acid---CoA ligase: LY180_09400.
- (S)-3-Hydroxybutanoyl-CoA <=> (R)-3-Hydroxybutanoyl-CoA (R03276, EC 5.1.2.3). Catalysed by 3-hydroxyacyl-CoA dehydrogenase / enoyl-CoA hydratase / 3-hydroxybutyryl-CoA epimerase: fadJ; 3-hydroxyacyl-CoA dehydrogenase / enoyl-CoA hydratase / 3-hydroxybutyryl-CoA epimerase / enoyl-CoA isomerase: fadB.
- Acyl-carrier protein + Long-chain fatty acid <=> Long-chain acyl-[acyl-carrier protein]. ATP + Long-chain fatty acid + Acyl-carrier protein <=> AMP + Diphosphate + Long-chain acyl-[acyl-carrier protein] (R01406, EC 6.2.1.20). Catalysed by acyl-[acyl-carrier-protein]-phospholipid O-acyltransferase / long-chain-fatty-acid--[acyl-carrier-protein] ligase: LY180_14560.
- cis,cis-3,6-Dodecadienoyl-CoA <=> trans,cis-Lauro-2,6-dienoyl-CoA (R04756, EC 5.3.3.8). Catalysed by 3-hydroxyacyl-CoA dehydrogenase / enoyl-CoA hydratase / 3-hydroxybutyryl-CoA epimerase / enoyl-CoA isomerase: fadB.
- Primary alcohol <=> Aldehyde. Primary alcohol + NAD+ <=> Aldehyde + NADH + H+ (R00623, EC 1.1.1.1). Catalysed by S-(hydroxymethyl)glutathione dehydrogenase / alcohol dehydrogenase: LY180_02170; alcohol dehydrogenase, propanol-preferring: adhP (LY180_07665), adhP (LY180_21025); alcohol dehydrogenase: LY180_18465, LY180_21030.
- Oxidized rubredoxin => Reduced rubredoxin. 2 Reduced rubredoxin + NAD+ + H+ <=> 2 Oxidized rubredoxin + NADH (R02000, EC 1.18.1.3). Catalysed by 3-phenylpropionate/trans-cinnamate dioxygenase ferredoxin reductase component: LY180_13040.

## Modules complete in this genome
- beta-Oxidation, acyl-CoA synthesis (M00086)
- beta-Oxidation (M00087)
